1196189.3 (emmamglass/PATHGENN): genome-scale metabolic model of Listeria monocytogenes serotype 1/2a str. 10-1046
File 1196189.3.sbml in the GitHub repository emmamglass/PATHGENN.

The model has 1135 reactions, 1201 metabolites and 1099 genes. Metabolites by compartment: cytosol 1163, extracellular 38.
The model file names no subsystems; reactions are grouped by the subsystem or pathway that their identifiers have in BiGG, VMH, KEGG or MetaCyc, so a group may be only a fragment of its pathway.

Subsystems (reactions, genes):
- Reactions with no subsystem: 94, 149
- Purine metabolism: 74, 89
- Pyrimidine metabolism: 64, 55
- Porphyrin and chlorophyll metabolism: 48, 52
- Exchange and demand reactions: 43, 0
- Fatty acid biosynthesis: 39, 18
- Transport: 33, 0
- Glycolysis / Gluconeogenesis: 31, 68
- Arginine and proline metabolism: 28, 39
- Cysteine and methionine metabolism: 27, 34
- Glycine, serine and threonine metabolism: 23, 33
- Metabolism of xenobiotics by cytochrome P450: 21, 4
- Ubiquinone and other terpenoid-quinone biosynthesis: 21, 22
- Alanine, aspartate and glutamate metabolism: 20, 29
- Phenylalanine, tyrosine and tryptophan biosynthesis: 19, 29
- Pentose phosphate pathway: 19, 48
- Fructose and mannose metabolism: 17, 66
- Nicotinate and nicotinamide metabolism: 17, 23
- Valine, leucine and isoleucine biosynthesis: 17, 11
- Starch and sucrose metabolism: 16, 32
- Glycerophospholipid metabolism: 16, 20
- Terpenoid backbone biosynthesis: 16, 20
- One carbon pool by folate: 15, 14
- Folate biosynthesis: 14, 11
- Pantothenate and CoA biosynthesis: 14, 13
- Valine, leucine and isoleucine degradation: 14, 11
- Pyruvate metabolism: 13, 26
- Amino sugar and nucleotide sugar metabolism: 13, 20
- Lysine biosynthesis: 12, 19
- Vitamin B6 metabolism: 12, 10
- Propanoate metabolism: 12, 26
- Phenylalanine metabolism: 11, 20
- Inositol phosphate metabolism: 11, 15
- Histidine metabolism: 11, 13
- Thiamine metabolism: 10, 12
- Galactose metabolism: 10, 38
- Chlorocyclohexane and chlorobenzene degradation: 9, 6
- Fatty acid elongation: 9, 3
- Glutathione metabolism: 8, 7
- Selenocompound metabolism: 8, 25
- Pentose and glucuronate interconversions: 8, 10
- Glycerolipid metabolism: 8, 18
- Peptidoglycan biosynthesis: 8, 10
- Citrate cycle (TCA cycle): 8, 8
- Streptomycin biosynthesis: 7, 20
- Methane metabolism: 7, 11
- Glyoxylate and dicarboxylate metabolism: 7, 16
- Benzoate degradation: 7, 11
- Limonene and pinene degradation: 6, 5
- Glucosinolate biosynthesis: 6, 1
- Riboflavin metabolism: 5, 18
- Drug metabolism - other enzymes: 5, 10
- Aminobenzoate degradation: 5, 10
- beta-Alanine metabolism: 5, 7
- Butanoate metabolism: 4, 6
- Drug metabolism - cytochrome P450: 4, 3
- D-Alanine metabolism: 4, 7
- Nitrogen metabolism: 4, 7
- Taurine and hypotaurine metabolism: 4, 9
- Primary bile acid biosynthesis: 4, 2
- Xylene degradation: 4, 3
- Fatty Acid Degradation: 3, 5
- D-Glutamine and D-glutamate metabolism: 3, 3
- Biotin metabolism: 3, 3
- Styrene degradation: 3, 6
- Sulfur metabolism: 3, 6
- Monoterpenoid biosynthesis: 3, 1
- Steroid hormone biosynthesis: 3, 2
- Tryptophan metabolism: 3, 7
- Butirosin and neomycin biosynthesis: 3, 5
- Toluene degradation: 3, 2
- Nitrotoluene degradation: 3, 1
- Chloroalkane and chloroalkene degradation: 2, 4
- Naphthalene degradation: 2, 3
- Tyrosine metabolism: 2, 4
- Carbon fixation in photosynthetic organisms: 2, 9
- Dioxin degradation: 2, 1
- Arachidonic acid metabolism: 2, 1
- Aminoacyl-tRNA biosynthesis: 2, 3
- Ether lipid metabolism: 2, 2
- Caprolactam degradation: 2, 4
- molybdenum cofactor biosynthesis: 2, 7
- Phenylpropanoid biosynthesis: 2, 6
- Biosynthesis of ansamycins: 2, 7
- Steroid biosynthesis: 2, 1
- Cyanoamino acid metabolism: 2, 5
- Lipopolysaccharide biosynthesis: 2, 2
- Fluorobenzoate degradation: 2, 2
- Lipoic acid metabolism: 2, 3
- Lysine degradation: 2, 2
- D-Arginine and D-ornithine metabolism: 2, 1
- C4 photosynthetic carbon assimilation cycle, NAD-ME type: 2, 0
- enterobacterial common antigen biosynthesis: 1, 2
- Retinol metabolism: 1, 2
- base-degraded thiamine salvage: 1, 1
- DDT degradation: 1, 1
- citrate lyase activation: 1, 1
- Ascorbate and aldarate metabolism: 1, 11
- pyruvate fermentation to acetate and lactate I: 1, 5
- superpathway of cytosolic glycolysis (plants), pyruvate dehydrogenase and TCA cycle: 1, 2
- cyanate degradation: 1, 3
- glycerol degradation V: 1, 12
- Biosynthesis of unsaturated fatty acids: 1, 5
- Polyketide sugar unit biosynthesis: 1, 1
- Glycosphingolipid biosynthesis - ganglio series: 1, 1
- beta-alanine biosynthesis II: 1, 2
- Penicillin and cephalosporin biosynthesis: 1, 1
- trehalose degradation I (low osmolarity): 1, 2
- superpathway of (Kdo)2-lipid A biosynthesis: 1, 1
- Sphingolipid metabolism: 1, 1
- Isoflavonoid biosynthesis: 1, 1
- Biosynthesis of siderophore group nonribosomal peptides: 1, 1
- superpathway of seleno-compound metabolism: 1, 1
- N-Glycan biosynthesis: 1, 1
- Phosphonate and phosphinate metabolism: 1, 1
- Steroid degradation: 1, 1
- unsaturated, even numbered fatty acid beta-oxidation: 1, 1
- Carbon fixation pathways in prokaryotes: 1, 1
- Synthesis and degradation of ketone bodies: 1, 1
- L-lysine biosynthesis I: 1, 0
- iron reduction and absorption: 1, 0
- poly(ribitol phosphate) wall teichoic acid biosynthesis I (B. subtilis): 1, 0
- rubber biosynthesis: 1, 0
- mixed acid fermentation: 1, 0
- L-proline biosynthesis II (from arginine): 1, 0

Biomass reaction Biomass Reaction: 0.4 Protein biosynthesis + 0.15 RNA transcription + 0.05 DNA replication + 0.05 Lipid + 0.2 Cell Wall polymer + 0.2 Cofactor Pool + 20 H2O + 20 ATP => Biomass + 20 ADP + 20 Phosphate